G61_carveme (liaochen1988/Deep_learning_metabolomics_Sergei): Pentose and glucuronate interconversions
Organism: an organism or community that the file does not name
5 reactions and 2 genes.
The model file names no subsystems; reactions are grouped by the subsystem or pathway that their identifiers have in BiGG, VMH, KEGG or MetaCyc, so a group may be only a fragment of its pathway.

reaction | equation | compartment | EC | gene rule | PMID
D-arabinitol transport in via proton symporter | D-Arabitol [extracellular space] + H+ [extracellular space] => D-Arabitol [cytosol] + H+ [cytosol] | several | - | GCOGNHGI_01380 | -
D-arabitol dehydrogenase | D-Arabitol + NAD+ <=> H+ + NADH + D-Xylulose | cytosol | 1.1.1.11 | - | -
Arabinose reductase | L-Arabinose + H+ + NADPH => L Arabinitol + NADP+ | cytosol | 1.1.1.2, 1.1.1.21 | GCOGNHGI_00324 | -
Ribitol transport in via proton symporter | H+ [extracellular space] + Ribitol [extracellular space] => H+ [cytosol] + Ribitol [cytosol] | several | - | GCOGNHGI_01380 | -
Ribitol dehydrogenase | NAD+ + Ribitol <=> H+ + NADH + D-Ribulose | cytosol | 1.1.1.56 | - | -